Pathway: Cysteine and methionine metabolism - Mucilaginibacter sp. KACC 22063
KEGG pathway muci00270
Organism: Mucilaginibacter sp. KACC 22063 (Prokaryotes > Bacteria > Bacteroidota > Mucilaginibacter)
Derived from the reference map by orthology, which does not show that the pathway is active here.
Only part of this genome's gene assignments is listed here.
Class: Metabolism > Amino acid metabolism

[Methionine degradation (module M00035, partly present)]
1) L-Methionine => S-Adenosyl-L-methionine. Orthophosphate + Diphosphate + S-Adenosyl-L-methionine <=> ATP + L-Methionine + H2O (R00177, EC 2.5.1.6). Catalysed by S-adenosylmethionine synthetase: metK (PQ461_19625).
2) S-Adenosyl-L-methionine => S-Adenosyl-L-homocysteine. Reaction R04858.
3) S-Adenosyl-L-homocysteine => L-Homocysteine. S-Adenosyl-L-homocysteine + H2O <=> Adenosine + L-Homocysteine (R00192, EC 3.13.2.1). Catalysed by adenosylhomocysteinase: ahcY (PQ461_18650).
4) L-Serine + L-Homocysteine => L-Cystathionine. Reaction R01290.
